# Bacterial chemotaxis - Pseudomonas aeruginosa RP73
KEGG pathway prp02030
Organism: Pseudomonas aeruginosa RP73 (Prokaryotes > Bacteria > other Gammaproteobacteria > Pseudomonas)
Genes are placed on KEGG's reference pathway by orthology. The organism may not use every step.
Class: Cellular Processes > Cell motility

[Interactions and regulation (reference wiring, genes placed by orthology)]
  M062_00895 [cheA]/M062_07810 [cheA] activates M062_00900 [cheY]/M062_07800 [cheY], M062_00870 [cheB]/M062_07815 [cheB] and M062_17885 [cheV] by phosphorylation.
  M062_00870 [cheB]/M062_07815 [cheB] activates and inhibits M062_00885 [mcp] group (M062_00885 [mcp], M062_00905 [mcp], M062_08570 [mcp], M062_08765 [mcp], M062_10075 [mcp], M062_06810 [mcp], M062_07640 [mcp], M062_13320 [mcp], M062_26720 [mcp], M062_13670 [mcp], M062_22620 [mcp], M062_14080 [mcp], M062_14090 [mcp], M062_22705 [mcp], M062_22715 [mcp], M062_22720 [mcp], M062_23785 [mcp], M062_15630 [mcp], M062_24395 [mcp], M062_25925 [mcp]) and M062_08335 [aer] by demethylation.
  M062_08335 [aer] activates the complex of M062_00890 [cheW]/M062_07835 [cheW]/M062_07840 [cheW] + M062_00895 [cheA]/M062_07810 [cheA].
  M062_00885 [mcp] group activates the complex of M062_00890 [cheW]/M062_07835 [cheW]/M062_07840 [cheW] + M062_00895 [cheA]/M062_07810 [cheA].
  M062_00900 [cheY]/M062_07800 [cheY] acts indirectly on the complex of fliN + M062_07735 [fliM] + fliG.
  The complex of fliN + M062_07735 [fliM] + fliG acts indirectly on the complex of motC/M062_26125 [motA] + M062_26120 [motB]/M062_07825 [motB].
  M062_00875 [cheD] activates M062_00885 [mcp] group and M062_08335 [aer].
  M062_00880 [cheR]/M062_17880 [cheR] activates and inhibits M062_00885 [mcp] group and M062_08335 [aer] by methylation.
  M062_07805 [cheZ] inhibits M062_00900 [cheY]/M062_07800 [cheY] by dephosphorylation.
  fliN inhibits M062_00900 [cheY]/M062_07800 [cheY] by dephosphorylation.
  D-Ribose activates M062_10140 [rbsB].
  Dipeptide activates M062_23665 [dppA] group (M062_23665 [dppA], M062_23670 [dppA], M062_23685 [dppA], M062_23695 [dppA], M062_28010 [dppA]).

[Genes]
  M062_00885: chemotaxis protein [K03406]
  M062_00905: hypothetical protein [K03406]
  M062_08570: methyl-accepting chemotaxis protein [K03406]
  M062_08765: chemotaxis protein [K03406]
  M062_10075: methyl-accepting chemotaxis protein [K03406]
  M062_06810: methyl-accepting chemotaxis protein [K03406]
  M062_07640: chemotaxis protein [K03406]
  M062_13320: methyl-accepting chemotaxis protein [K03406]
  M062_26720: chemotaxis protein [K03406]
  M062_13670: chemotaxis protein [K03406]
  M062_22620: methyl-accepting chemotaxis protein [K03406]
  M062_14080: methyl-accepting chemotaxis protein [K03406]
  M062_14090: methyl-accepting chemotaxis protein [K03406]
  M062_22705: methyl-accepting chemotaxis protein [K03406]
  M062_22715: methyl-accepting chemotaxis protein [K03406]
  M062_22720: methyl-accepting chemotaxis protein [K03406]
  M062_23785: methyl-accepting chemotaxis protein [K03406]
  M062_15630: methyl-accepting chemotaxis protein [K03406]
  M062_24395: methyl-accepting chemotaxis protein [K03406]
  M062_25925: chemotaxis protein [K03406]
  M062_08335: chemotaxis protein [K03776]
  M062_10140: LacI family transcriptional regulator [K10439]
  M062_23665: peptide ABC transporter substrate-binding protein [K12368]
  M062_23670: peptide ABC transporter substrate-binding protein [K12368]
  M062_23685: peptide ABC transporter substrate-binding protein [K12368]
  M062_23695: peptide ABC transporter substrate-binding protein [K12368]
  M062_28010: peptide ABC transporter substrate-binding protein [K12368]
  M062_00895: chemotaxis protein A [K03407; EC 2.7.13.3]
  M062_07810: chemotaxis protein CheA [K03407; EC 2.7.13.3]
  M062_00890: purine-binding chemotaxis protein [K03408]
  M062_07835: chemotaxis protein CheW [K03408]
  M062_07840: chemotaxis protein CheW [K03408]
  M062_00900: Fis family transcriptional regulator [K03413]
  M062_07800: chemotaxis protein CheY [K03413]
  M062_07805: protein phosphatase [K03414]
  M062_00870: chemotaxis protein [K03412; EC 3.1.1.61, 3.5.1.44]
  M062_07815: chemotaxis protein CheY [K03412; EC 3.1.1.61, 3.5.1.44]
  M062_17885: chemotaxis protein CheW [K03415]
  M062_00875: chemotaxis protein CheD [K03411; EC 3.5.1.44]
  M062_00880: chemotaxis protein CheR [K00575; EC 2.1.1.80]
  M062_17880: chemotaxis protein CheR [K00575; EC 2.1.1.80]
  fliG (M062_06010): flagellar motor switch protein FliG [K02410]
  M062_07735: flagellar motor switch protein FliM [K02416]
  fliN (M062_07740): flagellar motor switch protein FliN [K02417]
  M062_26125: flagellar motor protein MotA [K02556]
  motC (M062_07820): flagellar motor protein [K02556]
  M062_26120: flagellar motor protein MotB [K02557]
  M062_07825: flagellar motor protein MotD [K02557]
